Gut microbiome atlas model msp_1444: Thiamine metabolism
Organism: Ruminococcaceae bacterium D5 (metagenomic species pangenome msp_1444)
8 reactions.
The model file names no subsystems; reactions are grouped by the subsystem or pathway that their identifiers have in BiGG, VMH, KEGG or MetaCyc, so a group may be only a fragment of its pathway.

1. ATP:4-amino-5-hydroxymethyl-2-methylpyrimidine 5-phosphotransferase (rxn02484), EC 2.7.1.49
   ATP + Toxopyrimidine → ADP + 4-Amino-5-phosphomethyl-2-methylpyrimidine  (cytosol)

2. ATP:4-amino-2-methyl-5-phosphomethylpyrimidine phosphotransferase (rxn03108), EC 2.7.4.7
   ATP + 4-Amino-5-phosphomethyl-2-methylpyrimidine ⇌ ADP + 4-Amino-2-methyl-5-diphosphomethylpyrimidine  (cytosol)

3. 2-Methyl-4-amino-5-hydroxymethylpyrimidine-diphosphate:4-methyl-5- (rxn02305), EC 2.5.1.3
   H+ + 4-Methyl-5--2-phosphoethyl-thiazole + 4-Amino-2-methyl-5-diphosphomethylpyrimidine ⇌ PPi + Thiamine phosphate  (cytosol)

4. thiamin phosphatase, extracellular (rxn01539), EC 3.1.3.-, 3.1.3.2
   H2O + Thiamine phosphate → Phosphate + H+ + Thiamin  (cytosol)

5. ATP:thiamin pyrophosphotransferase (rxn00440), EC 2.7.6.2
   ATP + Thiamin → AMP + TPP  (cytosol)

6. Thiamin diphosphate phosphohydrolase (rxn00436), EC 3.6.1.15
   H2O + TPP → Phosphate + H+ + Thiamine phosphate  (cytosol)

7. 1-Deoxy-D-xylulose-5-phosphate pyruvate-lyase (carboxylating) (rxn03909), EC 2.2.1.7
   Pyruvate + H+ + Glyceraldehyde3-phosphate → CO2 + 1-deoxy-D-xylulose5-phosphate  (cytosol)

8. L-cysteine:[ThiI] sulfurtransferase (rxn07292), EC 2.8.1.7
   L-Cysteine + C15811 ⇌ L-Alanine + C15812  (cytosol)